2702.467 (emmamglass/bacterialvaginosis_interactions): Sphingolipid metabolism
Organism: Gardnerella vaginalis
4 reactions and 3 genes.
The model file names no subsystems; reactions are grouped by the subsystem or pathway that their identifiers have in BiGG, VMH, KEGG or MetaCyc, so a group may be only a fragment of its pathway.
Gene identifiers with a prefix, such as bbi:BBIF_0507, appear to be sequence matches in KEGG and can belong to other species.

reaction | equation | compartment | EC | gene rule | PMID
R06099 | LacCer + H2O ⇌ alpha-D-Galactose + Glucocerebroside | cytosol | 3.2.1.23 | bbi:BBIF_0507 | -
Sulfatide sulfohydrolase | Sulfatide + H2O ⇌ Sulfate + H+ + Cerebroside | cytosol | 3.1.6.1, 3.1.6.8 | vir:X953_15095 | -
Acylneuraminyl hydrolase | Cerebroside + 5-acetamido-3,5-dideoxy-D-glycero-beta-D-galacto-non-2-ulopyranosonate ⇌ GM4 + H2O | cytosol | 3.2.1.18 | gvh:HMPREF9231_0063 | -
Sphinganine-1-phosphate pamlmitaldehyde-lyase | Sphinganine 1-phosphate ⇌ Phosphoethanolamine + Hexadecanal | cytosol | 4.1.2.27 | - | -